AGORA2 Enterococcus faecalis SF5039: Exchange/demand reaction
Organism: Enterococcus faecalis SF5039
181 reactions and 122 genes.

1. Demand for ATP, Cytosolic (DM_atp_c_)
   ATP + H2O => ADP + H+ + phosphate  (cytosol)
   MetaNetX MNXR892

2. DNA replication (dreplication)
   => DNA replication  (cytosol)
   Genes: WUI_RS05950 and unknown gene and WUI_RS07690 and WUI_RS13335 and WUI_RS15435 and WUI_RS07710 and WUI_RS15875 and WUI_RS06085 and unknown gene and WUI_RS15520 and WUI_RS04745 and WUI_RS07705 and WUI_RS11455 and WUI_RS04655 and WUI_RS15515 and WUI_RS18980 and WUI_RS15575 and (WUI_RS14555 or WUI_RS12250) and (WUI_RS10325 or WUI_RS10390 or WUI_RS07720 or WUI_RS12745) and WUI_RS16035 and WUI_RS07685 and WUI_RS15880 and WUI_RS11460

3. Protein biosynthesis (pbiosynthesis)
   => Protein biosynthesis  (cytosol)
   Genes: WUI_RS16255 and WUI_RS05810 and WUI_RS18835 and WUI_RS08630 and WUI_RS08515 and WUI_RS08560 and WUI_RS08550 and WUI_RS07885 and (WUI_RS10975 or WUI_RS16465) and WUI_RS08585 and WUI_RS08680 and WUI_RS06040 and WUI_RS07680 and WUI_RS08670 and WUI_RS04445 and WUI_RS06765 and WUI_RS12410 and (WUI_RS08135 or WUI_RS07480) and WUI_RS08620 and (WUI_RS06670 or WUI_RS08610 or WUI_RS10835) and WUI_RS08640 and WUI_RS08660 and WUI_RS17100 and WUI_RS08555 and WUI_RS18965 and WUI_RS08605 and WUI_RS12660 and unknown gene and WUI_RS11910 and WUI_RS08570 and WUI_RS17425 and WUI_RS08540 and WUI_RS18760 and WUI_RS18795 and WUI_RS07735 and WUI_RS09950 and WUI_RS08565 and WUI_RS13130 and WUI_RS18790 and WUI_RS08635 and WUI_RS08545 and WUI_RS04440 and (WUI_RS10850 or WUI_RS06675 or WUI_RS04830 or WUI_RS04505) and WUI_RS11475 and WUI_RS08595 and WUI_RS08580 and WUI_RS07725 and WUI_RS06075 and WUI_RS06770 and WUI_RS08625 and WUI_RS07715 and WUI_RS08615 and WUI_RS08510 and WUI_RS08665 and WUI_RS13760 and WUI_RS08815 and WUI_RS12480 and WUI_RS11470 and WUI_RS13765 and WUI_RS18600 and WUI_RS08600 and WUI_RS04435 and WUI_RS08590 and WUI_RS17420 and WUI_RS12670 and (WUI_RS04270 or WUI_RS18390) and WUI_RS19080 and (WUI_RS13355 or WUI_RS10840 or WUI_RS10620) and WUI_RS14035 and WUI_RS08840 and WUI_RS08575 and WUI_RS11480 and WUI_RS07895 and WUI_RS15065 and WUI_RS12405 and WUI_RS05835 and WUI_RS04840

4. RNA transcription (rtranscription)
   => RNA transcription  (cytosol)
   Genes: unknown gene and WUI_RS17105 and WUI_RS07675 and WUI_RS14145 and WUI_RS14505 and unknown gene and WUI_RS05955 and WUI_RS08675 and WUI_RS15440 and WUI_RS15610 and WUI_RS06795 and WUI_RS14140 and WUI_RS06800

Boundary reactions, cytosol, leaves the system: 2-(Hydroxymethyl)phenol; 4-Hydroxy-benzyl alcohol; 5-deoxyribose; 5-Methylthio-D-ribose; glycolaldehyde; Hydroquinone; Sodium; teichuronic acid (GlcA + GalNac, 45 repeating unit).

Boundary reactions, cytosol, both ways: 4,5-dihydroxy-2,3-pentanedione; Produced biomass; Peptidoglycan polymer (n-1 subunits).

Boundary reactions, extracellular space, both ways: 1,5-Diaminopentane; 2-Oxobutanoate; L-dopa; 4-Aminobenzoate; 4-Amino-5-hydroxymethyl-2-methylpyrimidine; 5-Fluorouracil; 5-Methyltetrahydrofolate; 7-Aminoclonazepam; Acetate; Acetaldehyde; N-acetyl-D-glucosamine; (R)-Acetoin; Adenine; Adenosine; Adenosylcobalamin; L-alanine; L-alanyl-L-aspartate; L-alanyl-L-glutamine; L-alanyl-L-glutamate; L-alanylglycine; L-alanyl-L-histidine; L-alanyl-L-leucine; L-alanyl-L-threonine; Allantoin; 7-Amino Nitrozepam; L-arabinose; Arbutin; L-arginine; Arsenobetaine; L-asparagine; L-aspartate; Biotin; calcium(2+); Cob(I)alamin; Cob(II)alamin; Cadmium; cellobiose; L-cysteinylglycine; Chloramphenicol; Choline; Choline sulfate; Citrate; Chloride; Carbon dioxide; Co2+; L-Carnitine; cytosine; crotonobetaine; Cu2+; L-cysteine; Clonazepam; Gemcitabine; 2,2-Difluorodeoxyuridine; Dopamine; 2-deoxy-D-ribose; Ethanolamine; Ethanol; 5-Fluorocytosine; Fe2+; Fe3+; Ferrichrome; Folate; Formate; D-Fructose; D-Galactose; galactitol; D-Glucosamine; gamma-butyrobetaine; D-glucose; D-gluconate; L-glutamine; L-glutamate; Glycine; Glycyl-L-asparagine; Glycyl-L-aspartate; glycine betaine; Glycerol; Gly-Cys; Glycyl-L-glutamine; Glycyl-L-glutamate; Glycylleucine; Glycyl-L-methionine; Glycylphenylalanine; Glycylproline; Glycyl-L-tyrosine; Guanine; proton; Water; Hydrogen sulfide; Hg2+; L-histidine; Hypoxanthine; L-isoleucine; potassium; Kestose (2 fru, 1 glc inulin-type fructo-oligosaccharide); Kestopentaose (4 fru, 1 glc inulin-type fructo-oligosaccharide); Kestotetraose (3 fru, 1 glc inulin-type fructo-oligosaccharide); D-lactate; L-lactate; Lactulose; Lactose; L-leucine; L-lysine; L-malate; Maltose; Maltohexaose; maltotriose; D-Mannose; D-Methionine; L-methionine; L-methionyl-L-alanine; L-methionine-R-sulfoxide; L-Methionine Sulfoxide; magnesium; Mn2+; D-Mannitol; Menaquinone 7; Menaquinone 8; Sodium; Nicotinate; Nitrosochloramphenicol; Ammonium; NMN; Nitrite; Nitrate; Nitrazepam, Benzalin, Neozepam; O2; Ornithine; Lead; L-phenylalanine; Protoheme; hydrogenphosphate; (R)-Pantothenate; Diphosphate; L-proline; Putrescine; Pyridoxamine; Pyridoxal; Pyridoxine; Pyruvate; Ubiquinone-8; R406; R788 (Fostamatinib); D-ribose; Riboflavin; Salicin; D-glucitol; L-serine; sulfate; Spermidine.

Boundary reactions, extracellular space, both ways: Succinate; Sucrose; 5,6,7,8-Tetrahydrofolate; Thiamin; L-threonine; trimethylamine; Trimethylamine N-oxide; Trehalose; L-tryptophan; Tyramine; L-tyrosine; uracil; Urea; L-valine; Xanthine; Zinc.

Genes: WUI_RS05950, WUI_RS07690, WUI_RS13335, WUI_RS15435, WUI_RS07710, WUI_RS15875, WUI_RS06085, WUI_RS15520, WUI_RS04745, WUI_RS07705, WUI_RS11455, WUI_RS04655, WUI_RS15515, WUI_RS18980, WUI_RS15575, WUI_RS14555, WUI_RS12250, WUI_RS10325, WUI_RS10390, WUI_RS07720, WUI_RS12745, WUI_RS16035, WUI_RS07685, WUI_RS15880, WUI_RS11460, WUI_RS16255, WUI_RS05810, WUI_RS18835, WUI_RS08630, WUI_RS08515, WUI_RS08560, WUI_RS08550, WUI_RS07885, WUI_RS10975, WUI_RS16465, WUI_RS08585, WUI_RS08680, WUI_RS06040, WUI_RS07680, WUI_RS08670, WUI_RS04445, WUI_RS06765, WUI_RS12410, WUI_RS08135, WUI_RS07480, WUI_RS08620, WUI_RS06670, WUI_RS08610, WUI_RS10835, WUI_RS08640, WUI_RS08660, WUI_RS17100, WUI_RS08555, WUI_RS18965, WUI_RS08605, WUI_RS12660, WUI_RS11910, WUI_RS08570, WUI_RS17425, WUI_RS08540, WUI_RS18760, WUI_RS18795, WUI_RS07735, WUI_RS09950, WUI_RS08565, WUI_RS13130, WUI_RS18790, WUI_RS08635, WUI_RS08545, WUI_RS04440, WUI_RS10850, WUI_RS06675, WUI_RS04830, WUI_RS04505, WUI_RS11475, WUI_RS08595, WUI_RS08580, WUI_RS07725, WUI_RS06075, WUI_RS06770, WUI_RS08625, WUI_RS07715, WUI_RS08615, WUI_RS08510, WUI_RS08665, WUI_RS13760, WUI_RS08815, WUI_RS12480, WUI_RS11470, WUI_RS13765, WUI_RS18600, WUI_RS08600, WUI_RS04435, WUI_RS08590, WUI_RS17420, WUI_RS12670, WUI_RS04270, WUI_RS18390, WUI_RS19080, WUI_RS13355, WUI_RS10840, WUI_RS10620, WUI_RS14035, WUI_RS08840, WUI_RS08575, WUI_RS11480, WUI_RS07895, WUI_RS15065, WUI_RS12405, WUI_RS05835, WUI_RS04840, WUI_RS17105, WUI_RS07675, WUI_RS14145, WUI_RS14505, WUI_RS05955, WUI_RS08675, WUI_RS15440, WUI_RS15610, WUI_RS06795, WUI_RS14140, WUI_RS06800